EMBL GEMs Brevundimonas subvibrioides ATCC 15264: genome-scale metabolic model of Brevundimonas subvibrioides ATCC 15264
Built automatically with CarveMe from the RefSeq genome (Machado et al. 2018, PMID 30192979).

The model has 1552 reactions, 1146 metabolites and 622 genes. Metabolites by compartment: cytosol 828, periplasm 173, extracellular space 145.
The model file names no subsystems; reactions are grouped by the subsystem or pathway that their identifiers have in BiGG, VMH, KEGG or MetaCyc, so a group may be only a fragment of its pathway.

Subsystems (reactions, genes):
- Exchange and demand reactions: 145, 0
- Cofactor and Prosthetic Group Biosynthesis: 118, 100
- Cell Envelope Biosynthesis: 113, 37
- Transport, Inner Membrane: 106, 29
- Glycerophospholipid metabolism: 105, 13
- Nucleotide Salvage Pathway: 78, 32
- Alternate Carbon Metabolism: 69, 53
- Transport, Outer Membrane Porin: 64, 5
- Membrane Lipid Metabolism: 56, 31
- Transport: 48, 26
- Lipopolysaccharide Biosynthesis / Recycling: 48, 18
- Inorganic Ion Transport and Metabolism: 38, 19
- Arginine and proline metabolism: 30, 24
- Transport, extracellular: 30, 13
- Murein Recycling: 28, 16
- Transport, Outer Membrane: 26, 7
- Purine and Pyrimidine Biosynthesis: 22, 20
- Methionine Metabolism: 19, 13
- Tyrosine, Tryptophan, and Phenylalanine Metabolism: 19, 21
- Lysine metabolism: 16, 9
- Valine, leucine, and isoleucine metabolism: 16, 15
- Glycolysis / Gluconeogenesis: 16, 17
- Aromatic Compounds Degradation, B Ketoadipate pathway: 14, 5
- Reactions with no subsystem: 14, 12
- PHAs Metabolism: 14, 1
- Murein Biosynthesis: 13, 8
- Threonine and Lysine Metabolism: 13, 14
- Oxidative Phosphorylation: 13, 14
- Folate Metabolism: 13, 12
- Pentose phosphate pathway: 12, 10
- Cysteine Metabolism: 10, 19
- Citric Acid Cycle: 9, 9
- Pyruvate metabolism: 9, 7
- Histidine metabolism: 9, 9
- Membrane Metabolism: 9, 1
- Carbohydrates and related molecules: 8, 4
- Glycine and Serine Metabolism: 7, 8
- Anaplerotic Reactions: 7, 8
- 4 hydroxyphenylacetate catabolism: 6, 2
- Tyrosine metabolism: 6, 5
- Vitamins and Cofactor Biosynthesis: 6, 4
- Fatty Acid Metabolism: 6, 0
- Amino acids and related molecules: 6, 4
- Valine, leucine and isoleucine degradation: 6, 6
- Nitrogen metabolism: 6, 4
- Lipids: 5, 1
- Methylglyoxal Metabolism: 5, 6
- Alanine and Aspartate Metabolism: 4, 6
- Sulfur metabolism: 4, 5
- Glutamate metabolism: 4, 5
- Glycine, serine, alanine, and threonine metabolism: 4, 4
- Central Metabolism: 4, 5
- Fatty Acid Degradation: 3, 2
- Nucleotides and nucleic acids: 3, 4
- Lysine biosynthesis: 3, 2
- Nucleotide Metabolism: 3, 3
- Amino Acid Metabolism: 3, 3
- Aromatic Compound degradation: 3, 1
- Glycine, serine and threonine metabolism: 3, 2
- Membrane bioenergetics: 3, 1
- Polyprenyl Metabolism: 3, 2
- Fatty acid activation: 3, 2
- Fructose and mannose metabolism: 3, 2
- Nucleotides: 2, 3
- TCA cycle: 2, 2
- Glycerolipid metabolism: 2, 3
- Redox Metabolism: 2, 3
- Aromatic Compounds Degradation, Toluene Pathway: 2, 2
- Purine metabolism: 2, 1
- Folate biosynthesis: 2, 1
- Riboflavin metabolism: 2, 3
- Phosphate and sulfur: 2, 0
- Glyoxylate and dicarboxylate metabolism: 2, 3
- Glutathione metabolism: 2, 1
- Pyrimidine metabolism: 2, 1
- NAD Metabolism: 2, 1
- Biomass and maintenance functions: 2, 2
- Respiration: 2, 2
- Xylan Metabolism: 2, 1
- Benzoate degradation: 1, 1
- Urea cycle and metabolism of amino groups: 1, 1
- Aminosugars metabolism: 1, 0
- Coenzymes and prosthetic groups: 1, 1
- Purine metabolism (De novo): 1, 2
- Stickland Reaction: 1, 1
- Alternate Carbon and Nitrogen source, Amines and Polyamines Metabolism: 1, 0
- Cellulose Metabolism: 1, 0
- Other Amino Acid Metabolism: 1, 1
- Tetrahydrobiopterin: 1, 0
- Fatty acid synthesis: 1, 0
- Energy Metabolism: 1, 0
- Putative Transporters: 1, 0
- Calvin cycle/Pentose phosphate pathway: 1, 1
- Butanoate metabolism: 1, 1
- Channel-type facilitator: 1, 4
- Anaplerotic Pathway: 1, 0
- Laminarine Metabolism: 1, 1
- Starch and sucrose metabolism: 1, 1
- Inositol phosphate metabolism: 1, 1
- 1 2 Propanediol Catabolism: 1, 1
- Inositol Metabolism: 1, 1
- Other: 1, 0
- Aromatic Acid Breakdown: 1, 1
- Homogentisate Pathway: 1, 1
- Alternate Carbon source: 1, 0
- Secondary transporters: 1, 1
- Oxidoreduction of electron transfer metabolites: 1, 1
- SUC transport: 1, 0
- Lipopolysaccharide biosynthesis: 1, 0
- Cofactor and Prosthetic Group Metabolism: 1, 3

Biomass reaction Biomass reaction: 0.000215957 10-Formyltetrahydrofolate + 0.497466 L-Alanine + 0.000215957 S-Adenosyl-L-methionine + 0.286451 L-Arginine + 0.233442 L-Asparagine + 0.233442 L-Aspartate + 52.4155 ATP + 0.00504062 Calcium + 0.00504062 Chloride + 0.000557809 Coenzyme A + 9.68419e-05 Co2+ + 0.129292 CTP + 0.000686609 Cu2+ + 0.0886878 L-Cysteine + 0.0253397 DATP + 0.0261638 DCTP + 0.0261638 DGTP + 0.0253397 DTTP + 0.000215957 Flavin adenine dinucleotide oxidized + 0.00650293 Fe2+ + 0.00756142 Fe3+ + 0.254849 L-Glutamine + 0.254849 L-Glutamate + 0.59329 Glycine + 0.208303 GTP + 47.0666 H2O + 0.0917461 L-Histidine + 0.281354 L-Isoleucine + 0.189029 Potassium + 0.436303 L-Leucine + 0.332324 L-Lysine + 0.148832 L-Methionine + 0.00840103 Magnesium + 0.000215957 5,10-Methylenetetrahydrofolate + 0.000669178 Mn2+ + 9.68419e-05 Menaquinol 8 + 0.00177318 Nicotinamide adenine dinucleotide + 0.000432883 Nicotinamide adenine dinucleotide phosphate + 0.179414 L-Phenylalanine + 0.214074 L-Proline + 0.000215957 Pyridoxal 5'-phosphate + 0.000215957 Riboflavin + 0.208977 L-Serine + 0.004201 Sulfate + 0.000215957 5,6,7,8-Tetrahydrofolate + 0.000215957 Thiamine diphosphate + 0.245675 L-Threonine + 0.0550478 L-Tryptophan + 0.133541 L-Tyrosine + 0.0968419 Undecaprenyl-diphospho-N-acetylmuramoyl-(N-acetylglucosamine)-L-ala-D-glu-meso-2,6-diaminopimeloyl-D-ala-D-ala + 0.139553 UTP + 0.409798 L-Valine + 0.000330231 Zinc => 52.2462 ADP + 52.2462 H+ + 52.242 Phosphate + 0.749462 Diphosphate